One subsystem of EMBL GEMs Prevotella dentalis DSM 3688, a genome-scale metabolic model of Prevotella dentalis DSM 3688: 104 reactions and 8 genes.
The model file names no subsystems; reactions are grouped by the subsystem or pathway that their identifiers have in BiGG, VMH, KEGG or MetaCyc, so a group may be only a fragment of its pathway.

1. Aldose reductase (acetol)
   Acetol + H+ + NADH → (R)-Propane-1,2-diol + NAD+  (cytosol)

2. Diacylglycerol kinase (n-C16:1)
   1,2-Diacyl-sn-glycerol (dihexadec-9-enoyl, n-C16:1) + ATP → ADP + H+ + 1,2-dihexadec-9-enoyl-sn-glycerol 3-phosphate  (cytosol)

3. CDP-diacylglycerol synthetase (n-C16:1), EC 2.7.7.41
   CTP + H+ + 1,2-dihexadec-9-enoyl-sn-glycerol 3-phosphate → CDP-1,2-dihexadec-9-enoylglycerol + Diphosphate  (cytosol)
   Genes: WP_005843699.1 or WP_005844530.1

4. Phosphatidylglycerol synthase (n-C16:1), EC 2.7.8.5
   CDP-1,2-dihexadec-9-enoylglycerol + Glycerol 3-phosphate → CMP + H+ + Phosphatidylglycerophosphate (dihexadec-9-enoyl, n-C16:1)  (cytosol)

5. Phosphatidylserine syntase (n-C16:1), EC 2.7.8.8
   CDP-1,2-dihexadec-9-enoylglycerol + L-Serine → CMP + H+ + Phosphatidylserine (dihexadec-9-enoyl, n-C16:1)  (cytosol)
   Genes: WP_005843853.1

6. Phosphatidylserine decarboxylase (n-C16:1), EC 4.1.1.65
   H+ + Phosphatidylserine (dihexadec-9-enoyl, n-C16:1) → CO2 + Phosphatidylethanolamine (dihexadec-9enoyl, n-C16:1)  (cytosol)
   Genes: WP_005843852.1

7. Diacylglycerol kinase (n-C18:1)
   1,2-Diacyl-sn-glycerol (dioctadec-11-enoyl, n-C18:1) + ATP → ADP + H+ + 1,2-dioctadec-11-enoyl-sn-glycerol 3-phosphate  (cytosol)

8. CDP-diacylglycerol synthetase (n-C18:1), EC 2.7.7.41
   CTP + H+ + 1,2-dioctadec-11-enoyl-sn-glycerol 3-phosphate → CDP-1,2-dioctadec-11-enoylglycerol + Diphosphate  (cytosol)
   Genes: WP_005843699.1 or WP_005844530.1

9. Phosphatidylglycerol synthase (n-C18:1), EC 2.7.8.5
   CDP-1,2-dioctadec-11-enoylglycerol + Glycerol 3-phosphate → CMP + H+ + Phosphatidylglycerophosphate (dioctadec-11-enoyl, n-C18:1)  (cytosol)

10. Phosphatidylserine syntase (n-C18:1), EC 2.7.8.8
   CDP-1,2-dioctadec-11-enoylglycerol + L-Serine → CMP + H+ + Phosphatidylserine (dioctadec-11-enoyl, n-C18:1)  (cytosol)
   Genes: WP_005843853.1

11. Phosphatidylserine decarboxylase (n-C18:1), EC 4.1.1.65
   H+ + Phosphatidylserine (dioctadec-11-enoyl, n-C18:1) → CO2 + Phosphatidylethanolamine (dioctadec-11-enoyl, n-C18:1)  (cytosol)
   Genes: WP_005843852.1

12. Lysophospholipase L2 (2-acylglycerophosphoethanolamine, n-C12:0)
   2-Acyl-sn-glycero-3-phosphoethanolamine (n-C12:0) + H2O → Dodecanoate (n-C12:0) + Sn-Glycero-3-phosphoethanolamine + H+  (cytosol)

13. 2-acyl-glycerophospho-ethanolamine acyltransferase (n-C12:0)
   2-Acyl-sn-glycero-3-phosphoethanolamine (n-C12:0) + ATP + Dodecanoate (n-C12:0) → AMP + Phosphatidylethanolamine (didodecanoyl, n-C12:0) + Diphosphate  (cytosol)
   Genes: WP_005843591.1

14. 2-acyl-glycerophospho-glycerol acyltransferase (n-C12:0)
   2-Acyl-sn-glycero-3-phosphoglycerol (n-C12:0) + ATP + Dodecanoate (n-C12:0) → AMP + Phosphatidylglycerol (didodecanoyl, n-C12:0) + Diphosphate  (cytosol)
   Genes: WP_005843591.1

15. Glycerophosphodiester phosphodiesterase (Glycerophosphoethanolamine), EC 3.1.4.46
   Sn-Glycero-3-phosphoethanolamine + H2O → Ethanolamine + Glycerol 3-phosphate + H+  (cytosol)
   Genes: WP_005845844.1

16. Glycerol-3-phosphate acyltransferase (C12:0), EC 2.3.1.15
   Dodecanoyl-ACP (n-C12:0ACP) + Glycerol 3-phosphate → 1-dodecanoyl-sn-glycerol 3-phosphate + Acyl carrier protein  (cytosol)

17. 1-tetradecanoyl-sn-glycerol 3-phosphate O-acyltransferase (n-C12:0), EC 2.3.1.51
   1-dodecanoyl-sn-glycerol 3-phosphate + Dodecanoyl-ACP (n-C12:0ACP) → Acyl carrier protein + 1,2-didodecanoyl-sn-glycerol 3-phosphate  (cytosol)
   Genes: WP_005843668.1

18. CDP-diacylglycerol synthetase (n-C12:0), EC 2.7.7.41
   CTP + H+ + 1,2-didodecanoyl-sn-glycerol 3-phosphate → CDP-1,2-didodecanoylglycerol + Diphosphate  (cytosol)
   Genes: WP_005843699.1 or WP_005844530.1

19. Phosphatidylglycerol synthase (n-C12:0), EC 2.7.8.5
   CDP-1,2-didodecanoylglycerol + Glycerol 3-phosphate → CMP + H+ + Phosphatidylglycerophosphate (didodecanoyl, n-C12:0)  (cytosol)

20. Phosphatidylserine syntase (n-C12:0), EC 2.7.8.8
   CDP-1,2-didodecanoylglycerol + L-Serine → CMP + H+ + Phosphatidylserine (didodecanoyl, n-C12:0)  (cytosol)
   Genes: WP_005843853.1

21. Phosphatidylserine decarboxylase (n-C12:0), EC 4.1.1.65
   H+ + Phosphatidylserine (didodecanoyl, n-C12:0) → CO2 + Phosphatidylethanolamine (didodecanoyl, n-C12:0)  (cytosol)
   Genes: WP_005843852.1

22. Glycerol-3-phosphate acyltransferase (C14:0), EC 2.3.1.15
   Glycerol 3-phosphate + Myristoyl-ACP (n-C14:0ACP) → 1-tetradecanoyl-sn-glycerol 3-phosphate + Acyl carrier protein  (cytosol)

23. 1-tetradecanoyl-sn-glycerol 3-phosphate O-acyltransferase (n-C14:0), EC 2.3.1.51
   1-tetradecanoyl-sn-glycerol 3-phosphate + Myristoyl-ACP (n-C14:0ACP) → Acyl carrier protein + 1,2-ditetradecanoyl-sn-glycerol 3-phosphate  (cytosol)
   Genes: WP_005843668.1

24. CDP-diacylglycerol synthetase (n-C14:0), EC 2.7.7.41
   CTP + H+ + 1,2-ditetradecanoyl-sn-glycerol 3-phosphate → CDP-1,2-ditetradecanoylglycerol + Diphosphate  (cytosol)
   Genes: WP_005843699.1 or WP_005844530.1

25. Phosphatidylglycerol synthase (n-C14:0)
   CDP-1,2-ditetradecanoylglycerol + Glycerol 3-phosphate → CMP + H+ + Phosphatidylglycerophosphate (ditetradecanoyl, n-C14:0)  (cytosol)

26. Phosphatidylserine syntase (n-C14:0)
   CDP-1,2-ditetradecanoylglycerol + L-Serine → CMP + H+ + Phosphatidylserine (ditetradecanoyl, n-C14:0)  (cytosol)
   Genes: WP_005843853.1

27. Phosphatidylserine decarboxylase (n-C14:0)
   H+ + Phosphatidylserine (ditetradecanoyl, n-C14:0) → CO2 + Phosphatidylethanolamine (ditetradecanoyl, n-C14:0)  (cytosol)
   Genes: WP_005843852.1

28. Glycerol-3-phosphate acyltransferase (C14:1), EC 2.3.1.15
   Glycerol 3-phosphate + Cis-tetradec-7-enoyl-[acyl-carrier protein] (n-C14:1) → 1-tetradec-7-enoyl-sn-glycerol 3-phosphate + Acyl carrier protein  (cytosol)

29. 1-tetradec-7-enoyl-sn-glycerol 3-phosphate O-acyltransferase (n-C14:1), EC 2.3.1.51
   1-tetradec-7-enoyl-sn-glycerol 3-phosphate + Cis-tetradec-7-enoyl-[acyl-carrier protein] (n-C14:1) → Acyl carrier protein + 1,2-ditetradec-7-enoyl-sn-glycerol 3-phosphate  (cytosol)
   Genes: WP_005843668.1

30. CDP-diacylglycerol synthetase (n-C14:1), EC 2.7.7.41
   CTP + H+ + 1,2-ditetradec-7-enoyl-sn-glycerol 3-phosphate → CDP-1,2-ditetradec-7-enoylglycerol + Diphosphate  (cytosol)
   Genes: WP_005844530.1

31. Phosphatidylglycerol synthase (n-C14:1)
   CDP-1,2-ditetradec-7-enoylglycerol + Glycerol 3-phosphate → CMP + H+ + Phosphatidylglycerophosphate (ditetradec-7-enoyl, n-C14:1)  (cytosol)

32. Phosphatidylserine syntase (n-C14:1)
   CDP-1,2-ditetradec-7-enoylglycerol + L-Serine → CMP + H+ + Phosphatidylserine (ditetradec-7-enoyl, n-C14:1)  (cytosol)
   Genes: WP_005843853.1

33. Phosphatidylserine decarboxylase (n-C14:1)
   H+ + Phosphatidylserine (ditetradec-7-enoyl, n-C14:1) → CO2 + Phosphatidylethanolamine (ditetradec-7-enoyl, n-C14:1)  (cytosol)
   Genes: WP_005843852.1

34. Glycerol-3-phosphate acyltransferase (C16:0), EC 2.3.1.15
   Glycerol 3-phosphate + Palmitoyl-ACP (n-C16:0ACP) → 1-hexadecanoyl-sn-glycerol 3-phosphate + Acyl carrier protein  (cytosol)

35. 1-hexadecanoyl-sn-glycerol 3-phosphate O-acyltransferase (n-C16:0), EC 2.3.1.51
   1-hexadecanoyl-sn-glycerol 3-phosphate + Palmitoyl-ACP (n-C16:0ACP) → Acyl carrier protein + 1,2-dihexadecanoyl-sn-glycerol 3-phosphate  (cytosol)
   Genes: WP_005843668.1

36. CDP-diacylglycerol synthetase (n-C16:0), EC 2.7.7.41
   CTP + H+ + 1,2-dihexadecanoyl-sn-glycerol 3-phosphate → CDP-1,2-dihexadecanoylglycerol + Diphosphate  (cytosol)
   Genes: WP_005843699.1 or WP_005844530.1

37. Phosphatidylglycerol synthase (n-C16:0), EC 2.7.8.5
   CDP-1,2-dihexadecanoylglycerol + Glycerol 3-phosphate → CMP + H+ + Phosphatidylglycerophosphate (dihexadecanoyl, n-C16:0)  (cytosol)

38. Phosphatidylserine syntase (n-C16:0), EC 2.7.8.8
   CDP-1,2-dihexadecanoylglycerol + L-Serine → CMP + H+ + Phosphatidylserine (dihexadecanoyl, n-C16:0)  (cytosol)
   Genes: WP_005843853.1

39. Phosphatidylserine decarboxylase (n-C16:0), EC 4.1.1.65
   H+ + Phosphatidylserine (dihexadecanoyl, n-C16:0) → CO2 + Phosphatidylethanolamine (dihexadecanoyl, n-C16:0)  (cytosol)
   Genes: WP_005843852.1

40. Glycerol-3-phosphate acyltransferase (C16:1), EC 2.3.1.15
   Glycerol 3-phosphate + Cis-hexadec-9-enoyl-[acyl-carrier protein] (n-C16:1) → 1-hexadec-9-enoyl-sn-glycerol 3-phosphate + Acyl carrier protein  (cytosol)

41. 1-hexadec-7-enoyl-sn-glycerol 3-phosphate O-acyltransferase (n-C16:1), EC 2.3.1.51
   1-hexadec-9-enoyl-sn-glycerol 3-phosphate + Cis-hexadec-9-enoyl-[acyl-carrier protein] (n-C16:1) → Acyl carrier protein + 1,2-dihexadec-9-enoyl-sn-glycerol 3-phosphate  (cytosol)
   Genes: WP_005843668.1

42. Glycerol-3-phosphate acyltransferase (C18:0), EC 2.3.1.15
   Glycerol 3-phosphate + Octadecanoyl-ACP (n-C18:0ACP) → 1-octadecanoyl-sn-glycerol 3-phosphate + Acyl carrier protein  (cytosol)

43. 1-octadecanoyl-sn-glycerol 3-phosphate O-acyltransferase (n-C18:0), EC 2.3.1.51
   1-octadecanoyl-sn-glycerol 3-phosphate + Octadecanoyl-ACP (n-C18:0ACP) → Acyl carrier protein + 1,2-dioctadecanoyl-sn-glycerol 3-phosphate  (cytosol)
   Genes: WP_005843668.1

44. CDP-diacylglycerol synthetase (n-C18:0), EC 2.7.7.41
   CTP + H+ + 1,2-dioctadecanoyl-sn-glycerol 3-phosphate → CDP-1,2-dioctadecanoylglycerol + Diphosphate  (cytosol)
   Genes: WP_005843699.1 or WP_005844530.1

45. Phosphatidylglycerol synthase (n-C18:0), EC 2.7.8.5
   CDP-1,2-dioctadecanoylglycerol + Glycerol 3-phosphate → CMP + H+ + Phosphatidylglycerophosphate (dioctadecanoyl, n-C18:0)  (cytosol)

46. Phosphatidylserine syntase (n-C18:0), EC 2.7.8.8
   CDP-1,2-dioctadecanoylglycerol + L-Serine → CMP + H+ + Phosphatidylserine (dioctadecanoyl, n-C18:0)  (cytosol)
   Genes: WP_005843853.1

47. Phosphatidylserine decarboxylase (n-C18:0), EC 4.1.1.65
   H+ + Phosphatidylserine (dioctadecanoyl, n-C18:0) → CO2 + Phosphatidylethanolamine (dioctadecanoyl, n-C18:0)  (cytosol)
   Genes: WP_005843852.1

48. Glycerol-3-phosphate acyltransferase (C18:1), EC 2.3.1.15
   Glycerol 3-phosphate + Cis-octadec-11-enoyl-[acyl-carrier protein] (n-C18:1) → 1-octadec-11-enoyl-sn-glycerol 3-phosphate + Acyl carrier protein  (cytosol)

49. 1-octadec-7-enoyl-sn-glycerol 3-phosphate O-acyltransferase (n-C18:1), EC 2.3.1.51
   1-octadec-11-enoyl-sn-glycerol 3-phosphate + Cis-octadec-11-enoyl-[acyl-carrier protein] (n-C18:1) → Acyl carrier protein + 1,2-dioctadec-11-enoyl-sn-glycerol 3-phosphate  (cytosol)
   Genes: WP_005843668.1

50. Glycerol-3-phosphate dehydrogenase (NAD), EC 1.1.1.94
   Glycerol 3-phosphate + NAD+ ⇌ Dihydroxyacetone phosphate + H+ + NADH  (cytosol)
   Genes: WP_005846105.1

51. Lysophospholipase L2 (2-acylglycerophosphoethanolamine, n-C14:0)
   2-Acyl-sn-glycero-3-phosphoethanolamine (n-C14:0) + H2O → Sn-Glycero-3-phosphoethanolamine + H+ + Tetradecanoate (n-C14:0)  (cytosol)

52. 2-acyl-glycerophospho-ethanolamine acyltransferase (n-C14:0)
   2-Acyl-sn-glycero-3-phosphoethanolamine (n-C14:0) + ATP + Tetradecanoate (n-C14:0) → AMP + Phosphatidylethanolamine (ditetradecanoyl, n-C14:0) + Diphosphate  (cytosol)
   Genes: WP_005843591.1

53. 2-acyl-glycerophospho-glycerol acyltransferase (n-C14:0)
   2-Acyl-sn-glycero-3-phosphoglycerol (n-C14:0) + ATP + Tetradecanoate (n-C14:0) → AMP + Phosphatidylglycerol (ditetradecanoyl, n-C14:0) + Diphosphate  (cytosol)
   Genes: WP_005843591.1

54. Lysophospholipase L2 (2-acylglycerophosphoethanolamine, n-C14:1)
   2-Acyl-sn-glycero-3-phosphoethanolamine (n-C14:1) + H2O → Sn-Glycero-3-phosphoethanolamine + H+ + Tetradecenoate (n-C14:1)  (cytosol)

55. 2-acyl-glycerophospho-ethanolamine acyltransferase (n-C14:1)
   2-Acyl-sn-glycero-3-phosphoethanolamine (n-C14:1) + ATP + Tetradecenoate (n-C14:1) → AMP + Phosphatidylethanolamine (ditetradec-7-enoyl, n-C14:1) + Diphosphate  (cytosol)
   Genes: WP_005843591.1

56. 2-acyl-glycerophospho-glycerol acyltransferase (n-C14:1)
   2-Acyl-sn-glycero-3-phosphoglycerol (n-C14:1) + ATP + Tetradecenoate (n-C14:1) → AMP + Phosphatidylglycerol (ditetradec-7-enoyl, n-C14:1) + Diphosphate  (cytosol)
   Genes: WP_005843591.1

57. Lysophospholipase L2 (2-acylglycerophosphoethanolamine, n-C18:0), EC 3.1.1.5
   2-Acyl-sn-glycero-3-phosphoethanolamine (n-C18:0) + H2O → Sn-Glycero-3-phosphoethanolamine + H+ + Octadecanoate (n-C18:0)  (cytosol)

58. 2-acyl-glycerophospho-ethanolamine acyltransferase (n-C18:0), EC 2.3.1.40
   2-Acyl-sn-glycero-3-phosphoethanolamine (n-C18:0) + ATP + Octadecanoate (n-C18:0) → AMP + Phosphatidylethanolamine (dioctadecanoyl, n-C18:0) + Diphosphate  (cytosol)
   Genes: WP_005843591.1

59. 2-acyl-glycerophospho-glycerol acyltransferase (n-C18:0)
   2-Acyl-sn-glycero-3-phosphoglycerol (n-C18:0) + ATP + Octadecanoate (n-C18:0) → AMP + Phosphatidylglycerol (dioctadecanoyl, n-C18:0) + Diphosphate  (cytosol)
   Genes: WP_005843591.1

60. Lysophospholipase L2 (2-acylglycerophosphoglycerol, n-C12:0)
   2-Acyl-sn-glycero-3-phosphoglycerol (n-C12:0) + H2O → Dodecanoate (n-C12:0) + Glycerophosphoglycerol + H+  (cytosol)

61. Glycerophosphodiester phosphodiesterase (Glycerophosphoglycerol), EC 3.1.4.46
   Glycerophosphoglycerol + H2O → Glycerol + Glycerol 3-phosphate + H+  (cytosol)
   Genes: WP_005845844.1

62. Lysophospholipase L2 (2-acylglycerophosphoglycerol, n-C14:0)
   2-Acyl-sn-glycero-3-phosphoglycerol (n-C14:0) + H2O → Glycerophosphoglycerol + H+ + Tetradecanoate (n-C14:0)  (cytosol)

63. Lysophospholipase L2 (2-acylglycerophosphoglycerol, n-C14:1)
   2-Acyl-sn-glycero-3-phosphoglycerol (n-C14:1) + H2O → Glycerophosphoglycerol + H+ + Tetradecenoate (n-C14:1)  (cytosol)

64. Lysophospholipase L2 (2-acylglycerophosphoglycerol, n-C16:0)
   2-Acyl-sn-glycero-3-phosphoglycerol (n-C16:0) + H2O → Glycerophosphoglycerol + H+ + Hexadecanoate (n-C16:0)  (cytosol)

65. 2-acyl-glycerophospho-ethanolamine acyltransferase (n-C16:0), EC 2.3.1.40
   2-Acyl-sn-glycero-3-phosphoethanolamine (n-C16:0) + ATP + Hexadecanoate (n-C16:0) → AMP + Phosphatidylethanolamine (dihexadecanoyl, n-C16:0) + Diphosphate  (cytosol)
   Genes: WP_005843591.1

66. 2-acyl-glycerophospho-glycerol acyltransferase (n-C16:0)
   2-Acyl-sn-glycero-3-phosphoglycerol (n-C16:0) + ATP + Hexadecanoate (n-C16:0) → AMP + Phosphatidylglycerol (dihexadecanoyl, n-C16:0) + Diphosphate  (cytosol)
   Genes: WP_005843591.1

67. Lysophospholipase L2 (2-acylglycerophosphoglycerol, n-C16:1)
   2-Acyl-sn-glycero-3-phosphoglycerol (n-C16:1) + H2O → Glycerophosphoglycerol + H+ + Hexadecenoate (n-C16:1)  (cytosol)

68. 2-acyl-glycerophospho-glycerol acyltransferase (n-C16:1)
   2-Acyl-sn-glycero-3-phosphoglycerol (n-C16:1) + ATP + Hexadecenoate (n-C16:1) → AMP + Phosphatidylglycerol (dihexadec-9-enoyl, n-C16:1) + Diphosphate  (cytosol)
   Genes: WP_005843591.1

69. Lysophospholipase L2 (2-acylglycerophosphoglycerol, n-C18:0)
   2-Acyl-sn-glycero-3-phosphoglycerol (n-C18:0) + H2O → Glycerophosphoglycerol + H+ + Octadecanoate (n-C18:0)  (cytosol)

70. Lysophospholipase L2 (2-acylglycerophosphoglycerol, n-C18:1)
   2-Acyl-sn-glycero-3-phosphoglycerol (n-C18:1) + H2O → Glycerophosphoglycerol + H+ + Octadecenoate (n-C18:1)  (cytosol)

71. 2-acyl-glycerophospho-glycerol acyltransferase (n-C18:1)
   2-Acyl-sn-glycero-3-phosphoglycerol (n-C18:1) + ATP + Octadecenoate (n-C18:1) → AMP + Phosphatidylglycerol (dioctadec-11-enoyl, n-C18:1) + Diphosphate  (cytosol)
   Genes: WP_005843591.1

72. Phosphatidate phosphatase (periplasmic, n-C16:1)
   H2O + 1,2-dihexadec-9-enoyl-sn-glycerol 3-phosphate → 1,2-Diacyl-sn-glycerol (dihexadec-9-enoyl, n-C16:1) + Phosphate  (periplasm)

73. Phosphatidate phosphatase (periplasmic, n-C18:1)
   H2O + 1,2-dioctadec-11-enoyl-sn-glycerol 3-phosphate → 1,2-Diacyl-sn-glycerol (dioctadec-11-enoyl, n-C18:1) + Phosphate  (periplasm)

74. Phosphatidylglycerol phosphate phosphatase (periplasm, n-C14:0), EC 3.1.3.27
   H2O + Phosphatidylglycerophosphate (didodecanoyl, n-C12:0) → Phosphatidylglycerol (didodecanoyl, n-C12:0) + Phosphate  (periplasm)

75. Phospholipase A1 (phosphatidylglycerol, n-C12:0) (periplasm)
   H2O + Phosphatidylglycerol (didodecanoyl, n-C12:0) → 2-Acyl-sn-glycero-3-phosphoglycerol (n-C12:0) + Dodecanoate (n-C12:0) + H+  (periplasm)

76. Phosphatidylglycerol phosphate phosphatase (periplasm, n-C14:0)
   H2O + Phosphatidylglycerophosphate (ditetradecanoyl, n-C14:0) → Phosphatidylglycerol (ditetradecanoyl, n-C14:0) + Phosphate  (periplasm)

77. Phospholipase A1 (phosphatidylglycerol, n-C14:0) (periplasm)
   H2O + Phosphatidylglycerol (ditetradecanoyl, n-C14:0) → 2-Acyl-sn-glycero-3-phosphoglycerol (n-C14:0) + H+ + Tetradecanoate (n-C14:0)  (periplasm)

78. Phosphatidylglycerol phosphate phosphatase (periplasm, n-C14:1)
   H2O + Phosphatidylglycerophosphate (ditetradec-7-enoyl, n-C14:1) → Phosphatidylglycerol (ditetradec-7-enoyl, n-C14:1) + Phosphate  (periplasm)

79. Phospholipase A1 (phosphatidylglycerol, n-C14:1) (periplasm)
   H2O + Phosphatidylglycerol (ditetradec-7-enoyl, n-C14:1) → 2-Acyl-sn-glycero-3-phosphoglycerol (n-C14:1) + H+ + Tetradecenoate (n-C14:1)  (periplasm)

80. Phosphatidylglycerol phosphate phosphatase (periplasm, n-C16:0), EC 3.1.3.27
   H2O + Phosphatidylglycerophosphate (dihexadecanoyl, n-C16:0) → Phosphatidylglycerol (dihexadecanoyl, n-C16:0) + Phosphate  (periplasm)

81. Phospholipase A1 (phosphatidylglycerol, n-C16:0) (periplasm)
   H2O + Phosphatidylglycerol (dihexadecanoyl, n-C16:0) → 2-Acyl-sn-glycero-3-phosphoglycerol (n-C16:0) + H+ + Hexadecanoate (n-C16:0)  (periplasm)

82. Phosphatidylglycerol phosphate phosphatase (periplasm, n-C16:1), EC 3.1.3.27
   H2O + Phosphatidylglycerophosphate (dihexadec-9-enoyl, n-C16:1) → Phosphatidylglycerol (dihexadec-9-enoyl, n-C16:1) + Phosphate  (periplasm)

83. Phospholipase A1 (phosphatidylglycerol, n-C16:1) (periplasm)
   H2O + Phosphatidylglycerol (dihexadec-9-enoyl, n-C16:1) → 2-Acyl-sn-glycero-3-phosphoglycerol (n-C16:1) + H+ + Hexadecenoate (n-C16:1)  (periplasm)

84. Phosphatidylglycerol phosphate phosphatase (periplasm, n-C18:0), EC 3.1.3.27
   H2O + Phosphatidylglycerophosphate (dioctadecanoyl, n-C18:0) → Phosphatidylglycerol (dioctadecanoyl, n-C18:0) + Phosphate  (periplasm)

85. Phospholipase A1 (phosphatidylglycerol, n-C18:0) (periplasm)
   H2O + Phosphatidylglycerol (dioctadecanoyl, n-C18:0) → 2-Acyl-sn-glycero-3-phosphoglycerol (n-C18:0) + H+ + Octadecanoate (n-C18:0)  (periplasm)

86. Phosphatidylglycerol phosphate phosphatase (periplasm, n-C18:1), EC 3.1.3.27
   H2O + Phosphatidylglycerophosphate (dioctadec-11-enoyl, n-C18:1) → Phosphatidylglycerol (dioctadec-11-enoyl, n-C18:1) + Phosphate  (periplasm)

87. Phospholipase A1 (phosphatidylglycerol, n-C18:1) (periplasm)
   H2O + Phosphatidylglycerol (dioctadec-11-enoyl, n-C18:1) → 2-Acyl-sn-glycero-3-phosphoglycerol (n-C18:1) + H+ + Octadecenoate (n-C18:1)  (periplasm)

88. Phospholipase A1 (phosphatidylethanolamine, n-C12:0) (periplasm)
   H2O + Phosphatidylethanolamine (didodecanoyl, n-C12:0) → 2-Acyl-sn-glycero-3-phosphoethanolamine (n-C12:0) + Dodecanoate (n-C12:0) + H+  (periplasm)

89. Phospholipase A1 (phosphatidylethanolamine, n-C14:0) (periplasm)
   H2O + Phosphatidylethanolamine (ditetradecanoyl, n-C14:0) → 2-Acyl-sn-glycero-3-phosphoethanolamine (n-C14:0) + H+ + Tetradecanoate (n-C14:0)  (periplasm)

90. Phospholipase A1 (phosphatidylethanolamine, n-C14:1) (periplasm)
   H2O + Phosphatidylethanolamine (ditetradec-7-enoyl, n-C14:1) → 2-Acyl-sn-glycero-3-phosphoethanolamine (n-C14:1) + H+ + Tetradecenoate (n-C14:1)  (periplasm)

91. Phospholipase A1 (phosphatidylethanolamine, n-C18:0) (periplasm), EC 3.1.1.32
   H2O + Phosphatidylethanolamine (dioctadecanoyl, n-C18:0) → 2-Acyl-sn-glycero-3-phosphoethanolamine (n-C18:0) + H+ + Octadecanoate (n-C18:0)  (periplasm)

92. Phospholipase A2 (phosphatidate, n-C12:0) (periplasm), EC 3.1.1.4
   H2O + 1,2-didodecanoyl-sn-glycerol 3-phosphate → 1-dodecanoyl-sn-glycerol 3-phosphate + Dodecanoate (n-C12:0) + H+  (periplasm)

93. Lysophospholipase L1 (2-acylglycerophosphotidate, n-C12:0) (periplasm), EC 3.1.1.5
   1-dodecanoyl-sn-glycerol 3-phosphate + H2O → Dodecanoate (n-C12:0) + Glycerol 3-phosphate + H+  (periplasm)

94. Phospholipase A2 (phosphatidate, n-C14:0) (periplasm), EC 3.1.1.4
   H2O + 1,2-ditetradecanoyl-sn-glycerol 3-phosphate → 1-tetradecanoyl-sn-glycerol 3-phosphate + H+ + Tetradecanoate (n-C14:0)  (periplasm)

95. Lysophospholipase L1 (2-acylglycerophosphotidate, n-C14:0) (periplasm), EC 3.1.1.5
   1-tetradecanoyl-sn-glycerol 3-phosphate + H2O → Glycerol 3-phosphate + H+ + Tetradecanoate (n-C14:0)  (periplasm)

96. Phospholipase A2 (phosphatidate, n-C14:1) (periplasm), EC 3.1.1.4
   H2O + 1,2-ditetradec-7-enoyl-sn-glycerol 3-phosphate → 1-tetradec-7-enoyl-sn-glycerol 3-phosphate + H+ + Tetradecenoate (n-C14:1)  (periplasm)

97. Lysophospholipase L1 (2-acylglycerophosphotidate, n-C14:1) (periplasm), EC 3.1.1.5
   1-tetradec-7-enoyl-sn-glycerol 3-phosphate + H2O → Glycerol 3-phosphate + H+ + Tetradecenoate (n-C14:1)  (periplasm)

98. Phospholipase A2 (phosphatidate, n-C16:0) (periplasm), EC 3.1.1.4
   H2O + 1,2-dihexadecanoyl-sn-glycerol 3-phosphate → 1-hexadecanoyl-sn-glycerol 3-phosphate + H+ + Hexadecanoate (n-C16:0)  (periplasm)

99. Lysophospholipase L1 (2-acylglycerophosphotidate, n-C16:0) (periplasm), EC 3.1.1.5
   1-hexadecanoyl-sn-glycerol 3-phosphate + H2O → Glycerol 3-phosphate + H+ + Hexadecanoate (n-C16:0)  (periplasm)

100. Phospholipase A2 (phosphatidate, n-C18:0) (periplasm), EC 3.1.1.4
   H2O + 1,2-dioctadecanoyl-sn-glycerol 3-phosphate → 1-octadecanoyl-sn-glycerol 3-phosphate + H+ + Octadecanoate (n-C18:0)  (periplasm)

101. Lysophospholipase L1 (2-acylglycerophosphotidate, n-C18:0) (periplasm), EC 3.1.1.5
   1-octadecanoyl-sn-glycerol 3-phosphate + H2O → Glycerol 3-phosphate + H+ + Octadecanoate (n-C18:0)  (periplasm)

102. Phospholipase A2 (phosphatidylethanolamine, n-C16:0) (periplasm)
   H2O + Phosphatidylethanolamine (dihexadecanoyl, n-C16:0) → 1-Acyl-sn-glycero-3-phosphoethanolamine (n-C16:0) + H+ + Hexadecanoate (n-C16:0)  (periplasm)

103. Lysophospholipase L1 (2-acylglycerophosphoethanolamine, n-C16:0) (periplasm)
   1-Acyl-sn-glycero-3-phosphoethanolamine (n-C16:0) + H2O → Sn-Glycero-3-phosphoethanolamine + H+ + Hexadecanoate (n-C16:0)  (periplasm)

104. Sulfite reductase
   5 H+ + 3 NADH + Sulfite → 3 H2O + Hydrogen sulfide + 3 NAD+  (cytosol)

Subsystem: Glycerophospholipid metabolism